One subsystem of AGORA2 Escherichia coli 541 15, a genome-scale metabolic model of Escherichia coli 541 15, version 2.01: 8 reactions and 19 genes.

1. Aminobutyraldehyde Dehydrogenase, EC 1.2.1.-, 1.2.1.19, 1.2.1.3
   4-Aminobutanal + Water + Nicotinamide adenine dinucleotide → 4-Aminobutanoate + 2 proton + Nicotinamide adenine dinucleotide - reduced  (cytosol)
   Genes: (WP_000153502.1 or WP_000183978.1 or WP_001225331.1 or WP_001075699.1 or WP_000115932.1) or EC54115_RS07255 or (WP_000799956.1 or WP_001289161.1 or EC54115_RS23275) or EC54115_RS07390

2. 4-Aminobutyraldehyde:nad[c]+ oxidoreductase, EC 1.2.1.3
   4-Aminobutanal + Water + Nicotinamide adenine dinucleotide phosphate ⇌ 4-Aminobutanoate + 2 proton + Nicotinamide adenine dinucleotide phosphate - reduced  (cytosol)
   Genes: WP_000153502.1 or WP_000183978.1 or WP_001225331.1 or WP_001075699.1 or WP_000115932.1

3. Aspartate 1-Decarboxylase, EC 4.1.1.11, 4.1.1.15
   L-aspartate + proton → beta-alanine + Carbon dioxide  (cytosol)
   Genes: 752785.3.566.peg

4. beta-Alanyl-N(pai)-methyl-L-histidine hydrolase
   Anserine + Water ⇌ 3-Methylhistidine + beta-alanine  (cytosol)
   Genes: WP_000444568.1

5. N-(D-1-carboxyethyl)-beta-alanine:NAD+ oxidoreductase(beta-alanine-forming)
   beta-Alanopine + Water + Nicotinamide adenine dinucleotide ⇌ beta-alanine + proton + Nicotinamide adenine dinucleotide - reduced + Pyruvate  (cytosol)
   Genes: WP_000624375.1 or EC54115_RS21015

6. N-Acetyl-beta-alanine amidohydrolase
   Water + N-Acetyl-beta-alanine ⇌ Acetate + beta-alanine  (cytosol)
   Genes: EC54115_RS09460 or WP_000271168.1 or WP_001445992.1

7. beta-Alanyl-CoA cmmonia-lyase
   beta-Alanyl-CoA ⇌ proton + Ammonium + acryloyl-CoA(4-)  (cytosol)
   Genes: EC54115_RS02170 or WP_001230082.1

8. Beta-Aminopropion Aldehyde:NAD+ Oxidoreductase
   beta-Aminopropion aldehyde + Water + Nicotinamide adenine dinucleotide → beta-alanine + 2 proton + Nicotinamide adenine dinucleotide - reduced  (cytosol)
   Genes: (WP_000115932.1 or WP_001075699.1 or WP_001225331.1 or WP_000183978.1 or WP_000153502.1) or EC54115_RS07390

Genes: WP_000153502.1, WP_000183978.1, WP_001225331.1, WP_001075699.1, WP_000115932.1, EC54115_RS07255, WP_000799956.1, WP_001289161.1, EC54115_RS23275, EC54115_RS07390, 752785.3.566.peg, EC54115_RS02170, WP_001230082.1, WP_000444568.1, WP_000624375.1, EC54115_RS21015, EC54115_RS09460, WP_000271168.1, WP_001445992.1

Subsystem: Beta-alanine metabolism